L_lactis_NZ9000 (DriesClose/Validation-PaRMMoSaHN): PWY-8187
Organism: an organism or community that the file does not name
8 reactions and 4 genes.

reaction | equation | compartment | EC | gene rule | PMID
rxn00395_c0: L-Arginine iminohydrolase | H2O + L-Arginine -> Citrulline + NH3 | cytosol | 3.5.3.6 | KDHFCO_12005 | -
rxn01019_c0: Carbamoyl-phosphate:L-ornithine carbamoyltransferase | Carbamoylphosphate + Ornithine -> Phosphate + H+ + Citrulline | cytosol | 2.1.3.3 | KDHFCO_09115 or KDHFCO_12000 | -
rxn02356_c0: trans-4-Hydroxy-L-proline:NAD+ 5-oxidoreductase | NAD + trans-4-Hydroxy-L-proline -> 2 H+ + NADH + 3-Hydroxy-L-1-pyrroline-5-carboxylate | cytosol | 1.5.1.2 | KDHFCO_10730 | -
rxn02358_c0: trans-4-Hydroxy-L-proline:NADP+ 5-oxidoreductase | NADP + trans-4-Hydroxy-L-proline -> 2 H+ + NADPH + 3-Hydroxy-L-1-pyrroline-5-carboxylate | cytosol | 1.5.1.2 | KDHFCO_10730 | -
rxn02374_c0: L-glutamate 5-semialdehyde dehydratase (spontaneous) | L-Glutamate5-semialdehyde -> H2O + H+ + 1-Pyrroline-5-carboxylate | cytosol | - | - | -
rxn00929_c0: L-Proline:NAD+ 5-oxidoreductase | 2 H+ + NADH + 1-Pyrroline-5-carboxylate -> NAD + L-Proline | cytosol | 1.5.1.2 | KDHFCO_10730 | -
rxn13741_c0: proline oxidase | L-Proline + Ubiquinone-8 -> H+ + 1-Pyrroline-5-carboxylate + Ubiquinol-8 | cytosol | 1.5.1.2 | KDHFCO_10730 | -
rxn00931_c0: L-Proline:NADP+ 5-oxidoreductase | 2 H+ + NADPH + 1-Pyrroline-5-carboxylate -> NADP + L-Proline | cytosol | 1.5.1.2 | KDHFCO_10730 | -